A KEGG organism pathway
Organism: Flavobacterium psychrophilum FPG101 (Prokaryotes > Bacteria > Bacteroidota > Flavobacterium) (part 1 of 5)
The steps and any description are KEGG's general ones. This genome's genes are matched to them by orthology.

Reaction sequence 1
1. Acetyl-[acyl-carrier protein] + Malonyl-[acyl-carrier protein] <=> Acetoacetyl-[acp]. Acetyl-[acyl-carrier protein] + Malonyl-[acyl-carrier protein] <=> Acetoacetyl-[acp] + CO2 + Acyl-carrier protein (R04355, EC 2.3.1.179, 2.3.1.41). Catalysed by 3-oxoacyl-[acyl-carrier-protein] synthase I: FPG101_11980, FPG101_12055; 3-oxoacyl-[acyl-carrier-protein] synthase II: FPG101_01160, FPG101_11960.
2. Acetoacetyl-[acp] <=> (3R)-3-Hydroxybutanoyl-[acyl-carrier protein]. (3R)-3-Hydroxybutanoyl-[acyl-carrier protein] + NADP+ <=> Acetoacetyl-[acp] + NADPH + H+ (R04533, EC 1.1.1.100). Catalysed by 3-oxoacyl-[acyl-carrier protein] reductase: FPG101_06730, FPG101_06965, FPG101_12060.
3. (3R)-3-Hydroxybutanoyl-[acyl-carrier protein] <=> But-2-enoyl-[acyl-carrier protein]. (3R)-3-Hydroxybutanoyl-[acyl-carrier protein] <=> But-2-enoyl-[acyl-carrier protein] + H2O (R04428, EC 4.2.1.59). Catalysed by 3-hydroxyacyl-[acyl-carrier-protein] dehydratase: FPG101_11930; UDP-3-O-[3-hydroxymyristoyl] N-acetylglucosamine deacetylase / 3-hydroxyacyl-[acyl-carrier-protein] dehydratase: FPG101_06795.
4. But-2-enoyl-[acyl-carrier protein] <=> Butyryl-[acp]. Butyryl-[acp] + NAD+ <=> But-2-enoyl-[acyl-carrier protein] + NADH + H+ (R04429, EC 1.3.1.9). Catalysed by enoyl-[acyl-carrier protein] reductase / trans-2-enoyl-CoA reductase (NAD+): FPG101_04660; enoyl-[acyl-carrier protein] reductase II: FPG101_05110.
5. Butyryl-[acp] + Malonyl-[acyl-carrier protein] <=> 3-Oxohexanoyl-[acp]. Butyryl-[acp] + Malonyl-[acyl-carrier protein] <=> 3-Oxohexanoyl-[acp] + CO2 + Acyl-carrier protein (R04952, EC 2.3.1.179, 2.3.1.41). Catalysed by 3-oxoacyl-[acyl-carrier-protein] synthase I: FPG101_11980, FPG101_12055; 3-oxoacyl-[acyl-carrier-protein] synthase II: FPG101_01160, FPG101_11960.
6. 3-Oxohexanoyl-[acp] <=> (3R)-3-Hydroxyhexanoyl-[acyl-carrier protein]. (3R)-3-Hydroxyhexanoyl-[acyl-carrier protein] + NADP+ <=> 3-Oxohexanoyl-[acp] + NADPH + H+ (R04953, EC 1.1.1.100). Catalysed by 3-oxoacyl-[acyl-carrier protein] reductase: FPG101_06730, FPG101_06965, FPG101_12060.
7. (3R)-3-Hydroxyhexanoyl-[acyl-carrier protein] <=> trans-Hex-2-enoyl-[acp]. (3R)-3-Hydroxyhexanoyl-[acyl-carrier protein] <=> trans-Hex-2-enoyl-[acp] + H2O (R04954, EC 4.2.1.59). Catalysed by 3-hydroxyacyl-[acyl-carrier-protein] dehydratase: FPG101_11930; UDP-3-O-[3-hydroxymyristoyl] N-acetylglucosamine deacetylase / 3-hydroxyacyl-[acyl-carrier-protein] dehydratase: FPG101_06795.
8. trans-Hex-2-enoyl-[acp] <=> Hexanoyl-[acp]. Hexanoyl-[acp] + NAD+ <=> trans-Hex-2-enoyl-[acp] + NADH + H+ (R04955, EC 1.3.1.9). Catalysed by enoyl-[acyl-carrier protein] reductase / trans-2-enoyl-CoA reductase (NAD+): FPG101_04660; enoyl-[acyl-carrier protein] reductase II: FPG101_05110.
9. Hexanoyl-[acp] + Malonyl-[acyl-carrier protein] <=> 3-Oxooctanoyl-[acp]. Hexanoyl-[acp] + Malonyl-[acyl-carrier protein] <=> 3-Oxooctanoyl-[acp] + CO2 + Acyl-carrier protein (R04957, EC 2.3.1.179, 2.3.1.41). Catalysed by 3-oxoacyl-[acyl-carrier-protein] synthase I: FPG101_11980, FPG101_12055; 3-oxoacyl-[acyl-carrier-protein] synthase II: FPG101_01160, FPG101_11960.
10. 3-Oxooctanoyl-[acp] <=> (3R)-3-Hydroxyoctanoyl-[acyl-carrier protein]. (3R)-3-Hydroxyoctanoyl-[acyl-carrier protein] + NADP+ <=> 3-Oxooctanoyl-[acp] + NADPH + H+ (R04536, EC 1.1.1.100). Catalysed by 3-oxoacyl-[acyl-carrier protein] reductase: FPG101_06730, FPG101_06965, FPG101_12060.
11. (3R)-3-Hydroxyoctanoyl-[acyl-carrier protein] <=> trans-Oct-2-enoyl-[acp]. (3R)-3-Hydroxyoctanoyl-[acyl-carrier protein] <=> trans-Oct-2-enoyl-[acp] + H2O (R04537, EC 4.2.1.59). Catalysed by 3-hydroxyacyl-[acyl-carrier-protein] dehydratase: FPG101_11930; UDP-3-O-[3-hydroxymyristoyl] N-acetylglucosamine deacetylase / 3-hydroxyacyl-[acyl-carrier-protein] dehydratase: FPG101_06795.
12. trans-Oct-2-enoyl-[acp] <=> Octanoyl-[acp]. Octanoyl-[acp] + NAD+ <=> trans-Oct-2-enoyl-[acp] + NADH + H+ (R04958, EC 1.3.1.9). Catalysed by enoyl-[acyl-carrier protein] reductase / trans-2-enoyl-CoA reductase (NAD+): FPG101_04660; enoyl-[acyl-carrier protein] reductase II: FPG101_05110.
13. Octanoyl-[acp] + Malonyl-[acyl-carrier protein] <=> 3-Oxodecanoyl-[acp]. Octanoyl-[acp] + Malonyl-[acyl-carrier protein] <=> 3-Oxodecanoyl-[acp] + CO2 + Acyl-carrier protein (R04960, EC 2.3.1.179, 2.3.1.41). Catalysed by 3-oxoacyl-[acyl-carrier-protein] synthase I: FPG101_11980, FPG101_12055; 3-oxoacyl-[acyl-carrier-protein] synthase II: FPG101_01160, FPG101_11960.
14. 3-Oxodecanoyl-[acp] <=> (3R)-3-Hydroxydecanoyl-[acyl-carrier protein]. (3R)-3-Hydroxydecanoyl-[acyl-carrier protein] + NADP+ <=> 3-Oxodecanoyl-[acp] + NADPH (R04534, EC 1.1.1.100). Catalysed by 3-oxoacyl-[acyl-carrier protein] reductase: FPG101_06730, FPG101_06965, FPG101_12060.
15. (3R)-3-Hydroxydecanoyl-[acyl-carrier protein] <=> trans-Dec-2-enoyl-[acp]. (3R)-3-Hydroxydecanoyl-[acyl-carrier protein] <=> trans-Dec-2-enoyl-[acp] + H2O (R04535, EC 4.2.1.59). Catalysed by 3-hydroxyacyl-[acyl-carrier-protein] dehydratase: FPG101_11930; UDP-3-O-[3-hydroxymyristoyl] N-acetylglucosamine deacetylase / 3-hydroxyacyl-[acyl-carrier-protein] dehydratase: FPG101_06795.
16. trans-Dec-2-enoyl-[acp] <=> Decanoyl-[acp]. Decanoyl-[acp] + NAD+ <=> trans-Dec-2-enoyl-[acp] + NADH + H+ (R04961, EC 1.3.1.9). Catalysed by enoyl-[acyl-carrier protein] reductase / trans-2-enoyl-CoA reductase (NAD+): FPG101_04660; enoyl-[acyl-carrier protein] reductase II: FPG101_05110.
17. Decanoyl-[acp] + Malonyl-[acyl-carrier protein] <=> 3-Oxododecanoyl-[acp]. Decanoyl-[acp] + Malonyl-[acyl-carrier protein] <=> 3-Oxododecanoyl-[acp] + CO2 + Acyl-carrier protein (R04963, EC 2.3.1.179, 2.3.1.41). Catalysed by 3-oxoacyl-[acyl-carrier-protein] synthase I: FPG101_11980, FPG101_12055; 3-oxoacyl-[acyl-carrier-protein] synthase II: FPG101_01160, FPG101_11960.
18. 3-Oxododecanoyl-[acp] <=> (3R)-3-Hydroxydodecanoyl-[acyl-carrier protein]. (3R)-3-Hydroxydodecanoyl-[acyl-carrier protein] + NADP+ <=> 3-Oxododecanoyl-[acp] + NADPH + H+ (R04964, EC 1.1.1.100). Catalysed by 3-oxoacyl-[acyl-carrier protein] reductase: FPG101_06730, FPG101_06965, FPG101_12060.
19. (3R)-3-Hydroxydodecanoyl-[acyl-carrier protein] <=> trans-Dodec-2-enoyl-[acp]. (3R)-3-Hydroxydodecanoyl-[acyl-carrier protein] <=> trans-Dodec-2-enoyl-[acp] + H2O (R04965, EC 4.2.1.59). Catalysed by 3-hydroxyacyl-[acyl-carrier-protein] dehydratase: FPG101_11930; UDP-3-O-[3-hydroxymyristoyl] N-acetylglucosamine deacetylase / 3-hydroxyacyl-[acyl-carrier-protein] dehydratase: FPG101_06795.
20. trans-Dodec-2-enoyl-[acp] <=> Dodecanoyl-[acyl-carrier protein]. Dodecanoyl-[acyl-carrier protein] + NAD+ <=> trans-Dodec-2-enoyl-[acp] + NADH + H+ (R04724, EC 1.3.1.9). Catalysed by enoyl-[acyl-carrier protein] reductase / trans-2-enoyl-CoA reductase (NAD+): FPG101_04660; enoyl-[acyl-carrier protein] reductase II: FPG101_05110.
21. Dodecanoyl-[acyl-carrier protein] + Malonyl-[acyl-carrier protein] <=> 3-Oxotetradecanoyl-[acp]. Dodecanoyl-[acyl-carrier protein] + Malonyl-[acyl-carrier protein] <=> 3-Oxotetradecanoyl-[acp] + CO2 + Acyl-carrier protein (R04726, EC 2.3.1.179, 2.3.1.41). Catalysed by 3-oxoacyl-[acyl-carrier-protein] synthase I: FPG101_11980, FPG101_12055; 3-oxoacyl-[acyl-carrier-protein] synthase II: FPG101_01160, FPG101_11960.
22. 3-Oxotetradecanoyl-[acp] <=> (3R)-3-Hydroxytetradecanoyl-[acyl-carrier protein]. (3R)-3-Hydroxytetradecanoyl-[acyl-carrier protein] + NADP+ <=> 3-Oxotetradecanoyl-[acp] + NADPH + H+ (R04566, EC 1.1.1.100). Catalysed by 3-oxoacyl-[acyl-carrier protein] reductase: FPG101_06730, FPG101_06965, FPG101_12060.
23. (3R)-3-Hydroxytetradecanoyl-[acyl-carrier protein] <=> trans-Tetradec-2-enoyl-[acp]. (3R)-3-Hydroxytetradecanoyl-[acyl-carrier protein] <=> trans-Tetradec-2-enoyl-[acp] + H2O (R04568, EC 4.2.1.59). Catalysed by 3-hydroxyacyl-[acyl-carrier-protein] dehydratase: FPG101_11930; UDP-3-O-[3-hydroxymyristoyl] N-acetylglucosamine deacetylase / 3-hydroxyacyl-[acyl-carrier-protein] dehydratase: FPG101_06795.
24. trans-Tetradec-2-enoyl-[acp] <=> Tetradecanoyl-[acp]. Tetradecanoyl-[acp] + NAD+ <=> trans-Tetradec-2-enoyl-[acp] + NADH + H+ (R04966, EC 1.3.1.9). Catalysed by enoyl-[acyl-carrier protein] reductase / trans-2-enoyl-CoA reductase (NAD+): FPG101_04660; enoyl-[acyl-carrier protein] reductase II: FPG101_05110.
25. Tetradecanoyl-[acp] + Malonyl-[acyl-carrier protein] <=> 3-Oxohexadecanoyl-[acp]. Tetradecanoyl-[acp] + Malonyl-[acyl-carrier protein] <=> 3-Oxohexadecanoyl-[acp] + CO2 + Acyl-carrier protein (R04968, EC 2.3.1.179, 2.3.1.41). Catalysed by 3-oxoacyl-[acyl-carrier-protein] synthase I: FPG101_11980, FPG101_12055; 3-oxoacyl-[acyl-carrier-protein] synthase II: FPG101_01160, FPG101_11960.
26. 3-Oxohexadecanoyl-[acp] <=> (3R)-3-Hydroxypalmitoyl-[acyl-carrier protein]. (3R)-3-Hydroxypalmitoyl-[acyl-carrier protein] + NADP+ <=> 3-Oxohexadecanoyl-[acp] + NADPH + H+ (R04543, EC 1.1.1.100). Catalysed by 3-oxoacyl-[acyl-carrier protein] reductase: FPG101_06730, FPG101_06965, FPG101_12060.
27. (3R)-3-Hydroxypalmitoyl-[acyl-carrier protein] <=> trans-Hexadec-2-enoyl-[acp]. (3R)-3-Hydroxypalmitoyl-[acyl-carrier protein] <=> trans-Hexadec-2-enoyl-[acp] + H2O (R04544, EC 4.2.1.59). Catalysed by 3-hydroxyacyl-[acyl-carrier-protein] dehydratase: FPG101_11930; UDP-3-O-[3-hydroxymyristoyl] N-acetylglucosamine deacetylase / 3-hydroxyacyl-[acyl-carrier-protein] dehydratase: FPG101_06795.
28. trans-Hexadec-2-enoyl-[acp] <=> Hexadecanoyl-[acp]. Hexadecanoyl-[acp] + NAD+ <=> trans-Hexadec-2-enoyl-[acp] + NADH + H+ (R04969, EC 1.3.1.9). Catalysed by enoyl-[acyl-carrier protein] reductase / trans-2-enoyl-CoA reductase (NAD+): FPG101_04660; enoyl-[acyl-carrier protein] reductase II: FPG101_05110.

Reaction sequence 2
1. Acetyl-CoA + Oxaloacetate <=> Citrate. Citrate + CoA <=> Acetyl-CoA + H2O + Oxaloacetate (R00351, EC 2.3.3.1). Catalysed by citrate synthase: gltA (FPG101_11120).
2. Citrate <=> Isocitrate. Citrate <=> cis-Aconitate + H2O (R01325, EC 4.2.1.3). Catalysed by aconitate hydratase A / 2-methylisocitrate dehydratase: FPG101_10390. Then: Isocitrate <=> cis-Aconitate + H2O (R01900, EC 4.2.1.3). Catalysed by aconitate hydratase A / 2-methylisocitrate dehydratase: FPG101_10390. Alternatively: Citrate <=> Isocitrate (R01324, EC 4.2.1.3). Catalysed by aconitate hydratase A / 2-methylisocitrate dehydratase: FPG101_10390.
3. Isocitrate <=> 2-Oxoglutarate. Isocitrate + NADP+ <=> Oxalosuccinate + NADPH + H+ (R01899, EC 1.1.1.42). Catalysed by isocitrate dehydrogenase: FPG101_04510. Then: Oxalosuccinate <=> 2-Oxoglutarate + CO2 (R00268, EC 1.1.1.42). Catalysed by isocitrate dehydrogenase: FPG101_04510. Alternatively: Isocitrate + NADP+ <=> 2-Oxoglutarate + CO2 + NADPH + H+ (R00267, EC 1.1.1.42). Catalysed by isocitrate dehydrogenase: FPG101_04510.
4. 2-Oxoglutarate + Enzyme N6-(lipoyl)lysine => [Dihydrolipoyllysine-residue succinyltransferase] S-succinyldihydrolipoyllysine. 2-Oxoglutarate + Thiamin diphosphate <=> 3-Carboxy-1-hydroxypropyl-ThPP + CO2 (R00621, EC 1.2.4.2). Catalysed by 2-oxoglutarate dehydrogenase E1 component: FPG101_12715. Then: 3-Carboxy-1-hydroxypropyl-ThPP + Enzyme N6-(lipoyl)lysine <=> [Dihydrolipoyllysine-residue succinyltransferase] S-succinyldihydrolipoyllysine + Thiamin diphosphate (R03316, EC 1.2.4.2). Catalysed by 2-oxoglutarate dehydrogenase E1 component: FPG101_12715. Alternatively: 2-Oxoglutarate + Enzyme N6-(lipoyl)lysine <=> [Dihydrolipoyllysine-residue succinyltransferase] S-succinyldihydrolipoyllysine + CO2 (R01700, EC 1.2.4.2). Catalysed by 2-oxoglutarate dehydrogenase E1 component: FPG101_12715.
5. [Dihydrolipoyllysine-residue succinyltransferase] S-succinyldihydrolipoyllysine => Succinyl-CoA + Enzyme N6-(dihydrolipoyl)lysine. Succinyl-CoA + Enzyme N6-(dihydrolipoyl)lysine <=> CoA + [Dihydrolipoyllysine-residue succinyltransferase] S-succinyldihydrolipoyllysine (R02570, EC 2.3.1.61). Catalysed by 2-oxoglutarate dehydrogenase E2 component (dihydrolipoamide succinyltransferase): FPG101_08645, FPG101_12720.
6. Enzyme N6-(dihydrolipoyl)lysine <=> Enzyme N6-(lipoyl)lysine. Enzyme N6-(dihydrolipoyl)lysine + NAD+ <=> Enzyme N6-(lipoyl)lysine + NADH + H+ (R07618, EC 1.8.1.4). Catalysed by dihydrolipoyl dehydrogenase: FPG101_05245, FPG101_08020.
7. Succinyl-CoA <=> Succinate. ATP + Succinate + CoA <=> ADP + Orthophosphate + Succinyl-CoA (R00405, EC 6.2.1.5). Catalysed by succinyl-CoA synthetase alpha subunit: FPG101_06770; succinyl-CoA synthetase beta subunit: sucC (FPG101_06445).
8. Succinate <=> Fumarate. Quinone + Succinate <=> Hydroquinone + Fumarate (R02164, EC 1.3.5.1). Catalysed by succinate dehydrogenase flavoprotein subunit: sdhA (FPG101_00540); succinate dehydrogenase iron-sulfur subunit: FPG101_00550; succinate dehydrogenase cytochrome b subunit: FPG101_00535.
9. Fumarate <=> (S)-Malate. (S)-Malate <=> Fumarate + H2O (R01082, EC 4.2.1.2). Catalysed by fumarate hydratase, class II: fumC (FPG101_05915).
10. (S)-Malate <=> Oxaloacetate. (S)-Malate + NAD+ <=> Oxaloacetate + NADH + H+ (R00342, EC 1.1.1.37). Catalysed by malate dehydrogenase: FPG101_08985. Alternatively: (S)-Malate + Quinone <=> Oxaloacetate + Hydroquinone (R00361, EC 1.1.5.4). Catalysed by malate dehydrogenase (quinone): FPG101_05160.

Reaction sequence 3
1. 5-Phospho-alpha-D-ribose 1-diphosphate + L-Glutamine <=> 5-Phosphoribosylamine. 5-Phosphoribosylamine + Diphosphate + L-Glutamate <=> L-Glutamine + 5-Phospho-alpha-D-ribose 1-diphosphate + H2O (R01072, EC 2.4.2.14). Catalysed by amidophosphoribosyltransferase: FPG101_01130.
2. 5-Phosphoribosylamine <=> 5'-Phosphoribosylglycinamide. ATP + 5-Phosphoribosylamine + Glycine <=> ADP + Orthophosphate + 5'-Phosphoribosylglycinamide (R04144, EC 6.3.4.13). Catalysed by phosphoribosylamine---glycine ligase: FPG101_13035.
3. 5'-Phosphoribosylglycinamide <=> 5'-Phosphoribosyl-N-formylglycinamide. 10-Formyltetrahydrofolate + 5'-Phosphoribosylglycinamide <=> Tetrahydrofolate + 5'-Phosphoribosyl-N-formylglycinamide (R04325, EC 2.1.2.2). Catalysed by phosphoribosylglycinamide formyltransferase 1: FPG101_01145. Alternatively: Formate + ATP + 5'-Phosphoribosylglycinamide <=> ADP + Orthophosphate + 5'-Phosphoribosyl-N-formylglycinamide (R06974, EC 6.3.1.21). Catalysed by phosphoribosylglycinamide formyltransferase 2: purT (FPG101_02245).
4. 5'-Phosphoribosyl-N-formylglycinamide <=> 2-(Formamido)-N1-(5'-phosphoribosyl)acetamidine. ATP + 5'-Phosphoribosyl-N-formylglycinamide + L-Glutamine + H2O <=> ADP + Orthophosphate + 2-(Formamido)-N1-(5'-phosphoribosyl)acetamidine + L-Glutamate (R04463, EC 6.3.5.3). Catalysed by phosphoribosylformylglycinamidine synthase: FPG101_08075.
5. 2-(Formamido)-N1-(5'-phosphoribosyl)acetamidine <=> Aminoimidazole ribotide. ATP + 2-(Formamido)-N1-(5'-phosphoribosyl)acetamidine <=> ADP + Orthophosphate + Aminoimidazole ribotide (R04208, EC 6.3.3.1). Catalysed by phosphoribosylformylglycinamidine cyclo-ligase: FPG101_08125.
6. Aminoimidazole ribotide <=> 5-Carboxyamino-1-(5-phospho-D-ribosyl)imidazole. ATP + Aminoimidazole ribotide + HCO3- <=> ADP + Orthophosphate + 5-Carboxyamino-1-(5-phospho-D-ribosyl)imidazole (R07404, EC 6.3.4.18). Catalysed by 5-(carboxyamino)imidazole ribonucleotide synthase: FPG101_11400.
7. 5-Carboxyamino-1-(5-phospho-D-ribosyl)imidazole <=> 1-(5-Phospho-D-ribosyl)-5-amino-4-imidazolecarboxylate (R07405, EC 5.4.99.18). Catalysed by 5-(carboxyamino)imidazole ribonucleotide mutase: FPG101_11405.
8. 1-(5-Phospho-D-ribosyl)-5-amino-4-imidazolecarboxylate <=> 1-(5'-Phosphoribosyl)-5-amino-4-(N-succinocarboxamide)-imidazole. ATP + 1-(5-Phospho-D-ribosyl)-5-amino-4-imidazolecarboxylate + L-Aspartate <=> ADP + Orthophosphate + 1-(5'-Phosphoribosyl)-5-amino-4-(N-succinocarboxamide)-imidazole (R04591, EC 6.3.2.6). Catalysed by phosphoribosylaminoimidazole-succinocarboxamide synthase: FPG101_09955.
9. 1-(5'-Phosphoribosyl)-5-amino-4-(N-succinocarboxamide)-imidazole <=> 1-(5'-Phosphoribosyl)-5-amino-4-imidazolecarboxamide. 1-(5'-Phosphoribosyl)-5-amino-4-(N-succinocarboxamide)-imidazole <=> Fumarate + 1-(5'-Phosphoribosyl)-5-amino-4-imidazolecarboxamide (R04559, EC 4.3.2.2). Catalysed by adenylosuccinate lyase: FPG101_04890.
10. 1-(5'-Phosphoribosyl)-5-amino-4-imidazolecarboxamide <=> 1-(5'-Phosphoribosyl)-5-formamido-4-imidazolecarboxamide. 10-Formyltetrahydrofolate + 1-(5'-Phosphoribosyl)-5-amino-4-imidazolecarboxamide <=> Tetrahydrofolate + 1-(5'-Phosphoribosyl)-5-formamido-4-imidazolecarboxamide (R04560, EC 2.1.2.3). Catalysed by phosphoribosylaminoimidazolecarboxamide formyltransferase / IMP cyclohydrolase: FPG101_12755.
11. 1-(5'-Phosphoribosyl)-5-formamido-4-imidazolecarboxamide <=> IMP. IMP + H2O <=> 1-(5'-Phosphoribosyl)-5-formamido-4-imidazolecarboxamide (R01127, EC 3.5.4.10). Catalysed by phosphoribosylaminoimidazolecarboxamide formyltransferase / IMP cyclohydrolase: FPG101_12755.

Reaction sequence 4
1. Pyruvate <=> (S)-2-Acetolactate. (S)-2-Acetolactate + CO2 <=> 2 Pyruvate (R00226, EC 2.2.1.6). Catalysed by acetolactate synthase I/II/III large subunit: FPG101_02460; acetolactate synthase I/III small subunit: FPG101_02455.
2. (S)-2-Acetolactate <=> 3-Hydroxy-3-methyl-2-oxobutanoic acid (R05071, EC 1.1.1.86). Catalysed by ketol-acid reductoisomerase: FPG101_02450.
3. 3-Hydroxy-3-methyl-2-oxobutanoic acid => (R)-2,3-Dihydroxy-3-methylbutanoate. (R)-2,3-Dihydroxy-3-methylbutanoate + NADP+ <=> 3-Hydroxy-3-methyl-2-oxobutanoic acid + NADPH + H+ (R04440, EC 1.1.1.86). Catalysed by ketol-acid reductoisomerase: FPG101_02450.
  Alternative to steps 2-3: (S)-2-Acetolactate => (R)-2,3-Dihydroxy-3-methylbutanoate. (R)-2,3-Dihydroxy-3-methylbutanoate + NADP+ <=> (S)-2-Acetolactate + NADPH + H+ (R04439, EC 1.1.1.86). Catalysed by ketol-acid reductoisomerase: FPG101_02450.
4. (R)-2,3-Dihydroxy-3-methylbutanoate <=> 3-Methyl-2-oxobutanoic acid. (R)-2,3-Dihydroxy-3-methylbutanoate <=> 3-Methyl-2-oxobutanoic acid + H2O (R04441, EC 4.2.1.9). Catalysed by dihydroxy-acid dehydratase: FPG101_02465.
5. 3-Methyl-2-oxobutanoic acid <=> L-Valine. L-Valine + 2-Oxoglutarate <=> 3-Methyl-2-oxobutanoic acid + L-Glutamate (R01214, EC 2.6.1.42). Catalysed by branched-chain amino acid aminotransferase: FPG101_02470, FPG101_03815, FPG101_05215.
6. New starting compound: 2-Oxobutanoate <=> (S)-2-Aceto-2-hydroxybutanoate. Pyruvate + 2-Oxobutanoate <=> (S)-2-Aceto-2-hydroxybutanoate + CO2 (R08648, EC 2.2.1.6). Catalysed by acetolactate synthase I/II/III large subunit: FPG101_02460; acetolactate synthase I/III small subunit: FPG101_02455.
7. (S)-2-Aceto-2-hydroxybutanoate <=> (R)-3-Hydroxy-3-methyl-2-oxopentanoate (R05069, EC 1.1.1.86). Catalysed by ketol-acid reductoisomerase: FPG101_02450.
8. (R)-3-Hydroxy-3-methyl-2-oxopentanoate => (R)-2,3-Dihydroxy-3-methylpentanoate. (R)-2,3-Dihydroxy-3-methylpentanoate + NADP+ <=> (R)-3-Hydroxy-3-methyl-2-oxopentanoate + NADPH + H+ (R05068, EC 1.1.1.86). Catalysed by ketol-acid reductoisomerase: FPG101_02450.
9. (R)-2,3-Dihydroxy-3-methylpentanoate <=> (S)-3-Methyl-2-oxopentanoic acid. (R)-2,3-Dihydroxy-3-methylpentanoate <=> (S)-3-Methyl-2-oxopentanoic acid + H2O (R05070, EC 4.2.1.9). Catalysed by dihydroxy-acid dehydratase: FPG101_02465.
10. (S)-3-Methyl-2-oxopentanoic acid <=> L-Isoleucine. L-Isoleucine + 2-Oxoglutarate <=> (S)-3-Methyl-2-oxopentanoic acid + L-Glutamate (R02199, EC 2.6.1.42). Catalysed by branched-chain amino acid aminotransferase: FPG101_02470, FPG101_03815, FPG101_05215.

Reaction sequence 5
1. L-Glutamate <=> L-Glutamyl-tRNA(Glu). tRNA(Glu) + L-Glutamate + ATP <=> L-Glutamyl-tRNA(Glu) + Diphosphate + AMP (R05578, EC 6.1.1.17). Catalysed by glutamyl-tRNA synthetase: FPG101_00055.
2. L-Glutamyl-tRNA(Glu) <=> (S)-4-Amino-5-oxopentanoate. L-Glutamyl-tRNA(Glu) + NADPH + H+ <=> (S)-4-Amino-5-oxopentanoate + tRNA(Glu) + NADP+ (R04109, EC 1.2.1.70). Catalysed by glutamyl-tRNA reductase: FPG101_00285.
3. (S)-4-Amino-5-oxopentanoate <=> 5-Aminolevulinate. 5-Aminolevulinate <=> (S)-4-Amino-5-oxopentanoate (R02272, EC 5.4.3.8). Catalysed by glutamate-1-semialdehyde 2,1-aminomutase: FPG101_10595.
4. 5-Aminolevulinate <=> Porphobilinogen. 2 5-Aminolevulinate <=> Porphobilinogen + 2 H2O (R00036, EC 4.2.1.24). Catalysed by porphobilinogen synthase: FPG101_00240.
5. Porphobilinogen <=> Hydroxymethylbilane. 4 Porphobilinogen + H2O <=> Hydroxymethylbilane + 4 Ammonia (R00084, EC 2.5.1.61). Catalysed by hydroxymethylbilane synthase: FPG101_00280.
6. Hydroxymethylbilane <=> Uroporphyrinogen III. Hydroxymethylbilane <=> Uroporphyrinogen III + H2O (R03165, EC 4.2.1.75). Catalysed by uroporphyrinogen-III synthase: FPG101_00275, FPG101_01060.
7. Uroporphyrinogen III <=> Coproporphyrinogen III. Uroporphyrinogen III <=> Coproporphyrinogen III + 4 CO2 (R03197, EC 4.1.1.37). Catalysed by uroporphyrinogen decarboxylase: hemE (FPG101_00270).
8. Coproporphyrinogen III <=> Protoporphyrinogen IX. Coproporphyrinogen III + Oxygen <=> Protoporphyrinogen IX + 2 CO2 + 2 H2O (R03220, EC 1.3.3.3). Catalysed by coproporphyrinogen III oxidase: FPG101_00250. Alternatively: Coproporphyrinogen III + 2 S-Adenosyl-L-methionine <=> Protoporphyrinogen IX + 2 CO2 + 2 L-Methionine + 2 5'-Deoxyadenosine (R06895, EC 1.3.98.3). Catalysed by oxygen-independent coproporphyrinogen III oxidase: FPG101_10385.
9. Protoporphyrinogen IX <=> Protoporphyrin. Protoporphyrinogen IX + 3 Acceptor <=> Protoporphyrin + 3 Reduced acceptor (R12605, EC 1.3.99.-). Catalysed by protoporphyrinogen IX oxidase: FPG101_00300.
10. Protoporphyrin <=> Heme. Protoporphyrin + Fe2+ <=> Heme + 2 H+ (R00310, EC 4.98.1.1). Catalysed by protoporphyrin/coproporphyrin ferrochelatase: FPG101_00295.

Reaction sequence 6
1. 5-Phospho-alpha-D-ribose 1-diphosphate <=> 1-(5-Phospho-D-ribosyl)-ATP. 1-(5-Phospho-D-ribosyl)-ATP + Diphosphate <=> ATP + 5-Phospho-alpha-D-ribose 1-diphosphate (R01071, EC 2.4.2.17). Catalysed by ATP phosphoribosyltransferase: FPG101_06705.
2. 1-(5-Phospho-D-ribosyl)-ATP <=> Phosphoribosyl-AMP. 1-(5-Phospho-D-ribosyl)-ATP + H2O <=> Phosphoribosyl-AMP + Diphosphate (R04035, EC 3.6.1.31). Catalysed by phosphoribosyl-AMP cyclohydrolase / phosphoribosyl-ATP pyrophosphohydrolase: FPG101_06670.
3. Phosphoribosyl-AMP <=> 5-(5-Phospho-D-ribosylaminoformimino)-1-(5-phosphoribosyl)-imidazole-4-carboxamide. Phosphoribosyl-AMP + H2O <=> 5-(5-Phospho-D-ribosylaminoformimino)-1-(5-phosphoribosyl)-imidazole-4-carboxamide (R04037, EC 3.5.4.19). Catalysed by phosphoribosyl-AMP cyclohydrolase / phosphoribosyl-ATP pyrophosphohydrolase: FPG101_06670.
4. 5-(5-Phospho-D-ribosylaminoformimino)-1-(5-phosphoribosyl)-imidazole-4-carboxamide <=> N-(5'-Phospho-D-1'-ribulosylformimino)-5-amino-1-(5''-phospho-D-ribosyl)-4-imidazolecarboxamide (R04640, EC 5.3.1.16). Catalysed by phosphoribosylformimino-5-aminoimidazole carboxamide ribotide isomerase: FPG101_06680.
5. N-(5'-Phospho-D-1'-ribulosylformimino)-5-amino-1-(5''-phospho-D-ribosyl)-4-imidazolecarboxamide <=> D-erythro-1-(Imidazol-4-yl)glycerol 3-phosphate. N-(5'-Phospho-D-1'-ribulosylformimino)-5-amino-1-(5''-phospho-D-ribosyl)-4-imidazolecarboxamide + L-Glutamine <=> D-erythro-1-(Imidazol-4-yl)glycerol 3-phosphate + 1-(5'-Phosphoribosyl)-5-amino-4-imidazolecarboxamide + L-Glutamate (R04558, EC 4.3.2.10). Catalysed by imidazole glycerol-phosphate synthase subunit HisF: FPG101_06675; imidazole glycerol-phosphate synthase subunit HisH: FPG101_06685.
6. D-erythro-1-(Imidazol-4-yl)glycerol 3-phosphate <=> 3-(Imidazol-4-yl)-2-oxopropyl phosphate. D-erythro-1-(Imidazol-4-yl)glycerol 3-phosphate <=> 3-(Imidazol-4-yl)-2-oxopropyl phosphate + H2O (R03457, EC 4.2.1.19). Catalysed by imidazoleglycerol-phosphate dehydratase / histidinol-phosphatase: FPG101_06690.
7. 3-(Imidazol-4-yl)-2-oxopropyl phosphate <=> L-Histidinol phosphate. L-Histidinol phosphate + 2-Oxoglutarate <=> 3-(Imidazol-4-yl)-2-oxopropyl phosphate + L-Glutamate (R03243, EC 2.6.1.9). Catalysed by histidinol-phosphate aminotransferase: FPG101_06695.
8. L-Histidinol phosphate <=> L-Histidinol. L-Histidinol phosphate + H2O <=> L-Histidinol + Orthophosphate (R03013, EC 3.1.3.15). Catalysed by imidazoleglycerol-phosphate dehydratase / histidinol-phosphatase: FPG101_06690.
9. L-Histidinol <=> L-Histidinal. L-Histidinol + NAD+ <=> L-Histidinal + NADH + H+ (R03012, EC 1.1.1.23). Catalysed by histidinol dehydrogenase: FPG101_06700.
10. L-Histidinal <=> L-Histidine. L-Histidinal + H2O + NAD+ <=> L-Histidine + NADH + H+ (R01163, EC 1.1.1.23). Catalysed by histidinol dehydrogenase: FPG101_06700.

Reaction sequence 7
1. ADP <=> dADP. dADP + Thioredoxin disulfide + H2O <=> Thioredoxin + ADP (R02017, EC 1.17.4.1). Catalysed by ribonucleoside-diphosphate reductase alpha chain: FPG101_02505; ribonucleoside-diphosphate reductase beta chain: FPG101_02515.
2. dADP <=> dATP. ATP + dADP <=> ADP + dATP (R01137, EC 2.7.4.6). Catalysed by nucleoside-diphosphate kinase: FPG101_09355.
3. New starting compound: GDP <=> dGDP. dGDP + Thioredoxin disulfide + H2O <=> GDP + Thioredoxin (R02019, EC 1.17.4.1). Catalysed by ribonucleoside-diphosphate reductase alpha chain: FPG101_02505; ribonucleoside-diphosphate reductase beta chain: FPG101_02515.
4. dGDP <=> dGTP. ATP + dGDP <=> ADP + dGTP (R01857, EC 2.7.4.6). Catalysed by nucleoside-diphosphate kinase: FPG101_09355.
5. New starting compound: CDP <=> dCDP. dCDP + Thioredoxin disulfide + H2O <=> Thioredoxin + CDP (R02024, EC 1.17.4.1). Catalysed by ribonucleoside-diphosphate reductase alpha chain: FPG101_02505; ribonucleoside-diphosphate reductase beta chain: FPG101_02515.
6. dCDP <=> dCTP. ATP + dCDP <=> ADP + dCTP (R02326, EC 2.7.4.6). Catalysed by nucleoside-diphosphate kinase: FPG101_09355.
7. New starting compound: UDP <=> dUDP. dUDP + Thioredoxin disulfide + H2O <=> Thioredoxin + UDP (R02018, EC 1.17.4.1). Catalysed by ribonucleoside-diphosphate reductase alpha chain: FPG101_02505; ribonucleoside-diphosphate reductase beta chain: FPG101_02515.
8. dUDP <=> dUTP. ATP + dUDP <=> ADP + dUTP (R02331, EC 2.7.4.6). Catalysed by nucleoside-diphosphate kinase: FPG101_09355.

Reaction sequence 8
1. Oxaloacetate <=> Phosphoenolpyruvate. ATP + Oxaloacetate <=> ADP + Phosphoenolpyruvate + CO2 (R00341, EC 4.1.1.49). Catalysed by phosphoenolpyruvate carboxykinase (ATP): FPG101_12545.
2. Phosphoenolpyruvate <=> 2-Phospho-D-glycerate. 2-Phospho-D-glycerate <=> Phosphoenolpyruvate + H2O (R00658, EC 4.2.1.11). Catalysed by enolase 1/2/3: eno (FPG101_11130).
3. 2-Phospho-D-glycerate <=> 3-Phospho-D-glycerate (R01518, EC 5.4.2.12). Catalysed by 2,3-bisphosphoglycerate-independent phosphoglycerate mutase: FPG101_03110.
4. 3-Phospho-D-glycerate <=> 3-Phospho-D-glyceroyl phosphate. ATP + 3-Phospho-D-glycerate <=> ADP + 3-Phospho-D-glyceroyl phosphate (R01512, EC 2.7.2.3). Catalysed by phosphoglycerate kinase: pgk (FPG101_00150).
5. 3-Phospho-D-glyceroyl phosphate <=> D-Glyceraldehyde 3-phosphate. D-Glyceraldehyde 3-phosphate + Orthophosphate + NAD+ <=> 3-Phospho-D-glyceroyl phosphate + NADH + H+ (R01061, EC 1.2.1.12). Catalysed by glyceraldehyde 3-phosphate dehydrogenase (phosphorylating): FPG101_05870, FPG101_09665, FPG101_10665.
6. D-Glyceraldehyde 3-phosphate <=> Glycerone phosphate (R01015, EC 5.3.1.1). Catalysed by triosephosphate isomerase (TIM): FPG101_09460.
7. Glycerone phosphate + D-Glyceraldehyde 3-phosphate <=> D-Fructose 1,6-bisphosphate. D-Fructose 1,6-bisphosphate <=> Glycerone phosphate + D-Glyceraldehyde 3-phosphate (R01068, EC 4.1.2.13). Catalysed by fructose-bisphosphate aldolase, class II: FPG101_01790.
8. D-Fructose 1,6-bisphosphate <=> D-Fructose 6-phosphate. D-Fructose 1,6-bisphosphate + H2O <=> D-Fructose 6-phosphate + Orthophosphate (R00762, EC 3.1.3.11). Catalysed by fructose-1,6-bisphosphatase I: FPG101_01665.

Reaction sequence 9
1. Chorismate <=> Anthranilate. Chorismate + Ammonia <=> Anthranilate + Pyruvate + H2O (R00985, EC 4.1.3.27). Catalysed by anthranilate synthase component I: FPG101_09060; anthranilate synthase component II: FPG101_09065. Alternatively: Chorismate + L-Glutamine <=> Anthranilate + Pyruvate + L-Glutamate (R00986, EC 4.1.3.27). Catalysed by anthranilate synthase component I: FPG101_09060; anthranilate synthase component II: FPG101_09065.
2. Anthranilate <=> N-(5-Phospho-D-ribosyl)anthranilate. N-(5-Phospho-D-ribosyl)anthranilate + Diphosphate <=> Anthranilate + 5-Phospho-alpha-D-ribose 1-diphosphate (R01073, EC 2.4.2.18). Catalysed by anthranilate phosphoribosyltransferase: FPG101_09070.
3. N-(5-Phospho-D-ribosyl)anthranilate <=> 1-(2-Carboxyphenylamino)-1-deoxy-D-ribulose 5-phosphate (R03509, EC 5.3.1.24). Catalysed by phosphoribosylanthranilate isomerase: FPG101_09080.
4. 1-(2-Carboxyphenylamino)-1-deoxy-D-ribulose 5-phosphate <=> Indoleglycerol phosphate. 1-(2-Carboxyphenylamino)-1-deoxy-D-ribulose 5-phosphate <=> Indoleglycerol phosphate + CO2 + H2O (R03508, EC 4.1.1.48). Catalysed by indole-3-glycerol phosphate synthase: FPG101_09075.
5. Indoleglycerol phosphate <=> L-Tryptophan. L-Serine + Indoleglycerol phosphate <=> L-Tryptophan + D-Glyceraldehyde 3-phosphate + H2O (R02722, EC 4.2.1.20). Catalysed by tryptophan synthase alpha chain: FPG101_09090; tryptophan synthase beta chain: FPG101_09085.

Reaction sequence 10
1. IMP <=> Xanthosine 5'-phosphate. IMP + NAD+ + H2O <=> Xanthosine 5'-phosphate + NADH + H+ (R01130, EC 1.1.1.205). Catalysed by IMP dehydrogenase: FPG101_04810.
2. Xanthosine 5'-phosphate <=> GMP. ATP + Xanthosine 5'-phosphate + Ammonia <=> AMP + Diphosphate + GMP (R01230, EC 6.3.5.2). Catalysed by GMP synthase (glutamine-hydrolysing): guaA (FPG101_04390). Alternatively: ATP + Xanthosine 5'-phosphate + L-Glutamine + H2O <=> AMP + Diphosphate + GMP + L-Glutamate (R01231, EC 6.3.5.2). Catalysed by GMP synthase (glutamine-hydrolysing): guaA.
3. GMP <=> GDP. ATP + GMP <=> ADP + GDP (R00332, EC 2.7.4.8). Catalysed by guanylate kinase: FPG101_01925.
4. GDP <=> GTP. ATP + GDP <=> ADP + GTP (R00330, EC 2.7.4.6). Catalysed by nucleoside-diphosphate kinase: FPG101_09355.

Reaction sequence 11
1. UMP <=> UDP. ATP + UMP <=> ADP + UDP (R00158, EC 2.7.4.22). Catalysed by uridylate kinase: pyrH (FPG101_02395).
2. UDP <=> UTP. ATP + UDP <=> ADP + UTP (R00156, EC 2.7.4.6). Catalysed by nucleoside-diphosphate kinase: FPG101_09355.
3. UTP <=> CTP. ATP + UTP + Ammonia <=> ADP + Orthophosphate + CTP (R00571, EC 6.3.4.2). Catalysed by CTP synthase: FPG101_04365. Alternatively: ATP + UTP + L-Glutamine + H2O <=> ADP + Orthophosphate + CTP + L-Glutamate (R00573, EC 6.3.4.2). Catalysed by CTP synthase: FPG101_04365.
4. CTP <=> CDP. ATP + CDP <=> ADP + CTP (R00570, EC 2.7.4.6). Catalysed by nucleoside-diphosphate kinase: FPG101_09355.

Reaction sequence 12
1. L-Valine <=> 3-Methyl-2-oxobutanoic acid. Reaction R01214 (FPG101_02470, FPG101_03815, FPG101_05215), as in step 5 of reaction sequence 4.
2. 3-Methyl-2-oxobutanoic acid <=> 2-Dehydropantoate. 5,10-Methylenetetrahydrofolate + 3-Methyl-2-oxobutanoic acid + H2O <=> Tetrahydrofolate + 2-Dehydropantoate (R01226, EC 2.1.2.11). Catalysed by 3-methyl-2-oxobutanoate hydroxymethyltransferase: FPG101_06045, FPG101_07390.
3. 2-Dehydropantoate <=> (R)-Pantoate. (R)-Pantoate + NADP+ <=> 2-Dehydropantoate + NADPH + H+ (R02472, EC 1.1.1.169). Catalysed by 2-dehydropantoate 2-reductase: FPG101_06035.

This pathway is Metabolic pathways - Flavobacterium psychrophilum FPG101.
KEGG pathway fpy01100
Class: Pathway map
